Exchange/demand reaction in Enterococcus phoeniculicola ATCC BAA-412
Subsystem of AGORA 1.03 Enterococcus phoeniculicola ATCC BAA-412, a genome-scale metabolic model of Enterococcus phoeniculicola ATCC BAA-412. It holds 160 reactions and 116 genes.

1. Demand for ATP, Cytosolic
   ATP + H2O -> ADP + H+ + phosphate  (cytosol)

2. DNA replication
   -> DNA replication  (cytosol)
   Genes: g.30366.CDS.2405 and g.30366.CDS.1015 and (g.30366.CDS.1952 or g.30366.CDS.3075) and g.30366.CDS.1163 and g.30366.CDS.3436 and g.30366.CDS.3100 and g.30366.CDS.3210 and unknown gene and g.30366.CDS.1289 and g.30366.CDS.1483 and g.30366.CDS.3498 and g.30366.CDS.1355 and g.30366.CDS.3120 and g.30366.CDS.2131 and g.30366.CDS.2087 and g.30366.CDS.1536 and g.30366.CDS.2185 and g.30366.CDS.2714 and g.30366.CDS.3108 and g.30366.CDS.1269 and g.30366.CDS.2867 and g.30366.CDS.3036 and g.30366.CDS.1906

3. Protein biosynthesis
   -> Protein biosynthesis  (cytosol)
   Genes: (g.30366.CDS.3179 or g.30366.CDS.1018) and g.30366.CDS.2555 and g.30366.CDS.1839 and g.30366.CDS.2206 and g.30366.CDS.2407 and g.30366.CDS.2287 and g.30366.CDS.2094 and g.30366.CDS.264 and g.30366.CDS.2569 and g.30366.CDS.2129 and g.30366.CDS.1561 and g.30366.CDS.2477 and g.30366.CDS.2098 and g.30366.CDS.2182 and g.30366.CDS.2208 and g.30366.CDS.3311 and g.30366.CDS.3034 and g.30366.CDS.4 and g.30366.CDS.2248 and g.30366.CDS.3055 and g.30366.CDS.3518 and g.30366.CDS.2132 and g.30366.CDS.1101 and g.30366.CDS.2687 and g.30366.CDS.2462 and g.30366.CDS.2768 and g.30366.CDS.2309 and g.30366.CDS.2439 and g.30366.CDS.3519 and g.30366.CDS.2090 and g.30366.CDS.3413 and g.30366.CDS.2370 and g.30366.CDS.2354 and g.30366.CDS.2083 and g.30366.CDS.109 and g.30366.CDS.2547 and g.30366.CDS.3060 and g.30366.CDS.1811 and g.30366.CDS.2210 and g.30366.CDS.292 and g.30366.CDS.3431 and g.30366.CDS.1602 and g.30366.CDS.2937 and g.30366.CDS.79 and g.30366.CDS.2671 and g.30366.CDS.3149 and g.30366.CDS.2016 and g.30366.CDS.3169 and (g.30366.CDS.2237 or g.30366.CDS.788) and g.30366.CDS.2532 and g.30366.CDS.2107 and g.30366.CDS.2561 and g.30366.CDS.3351 and g.30366.CDS.2225 and g.30366.CDS.2229 and g.30366.CDS.1956 and g.30366.CDS.2269 and g.30366.CDS.2918 and g.30366.CDS.3136 and g.30366.CDS.2353 and g.30366.CDS.3363 and g.30366.CDS.2149 and g.30366.CDS.3475 and g.30366.CDS.3530 and g.30366.CDS.3121 and g.30366.CDS.2839 and g.30366.CDS.2885 and (g.30366.CDS.665 or g.30366.CDS.2393) and g.30366.CDS.1768 and g.30366.CDS.620 and g.30366.CDS.1664 and g.30366.CDS.3058 and g.30366.CDS.3339 and g.30366.CDS.3415 and g.30366.CDS.1118 and g.30366.CDS.3447 and g.30366.CDS.1703

4. RNA transcription
   -> RNA transcription  (cytosol)
   Genes: g.30366.CDS.3118 and g.30366.CDS.3261 and g.30366.CDS.1036 and g.30366.CDS.740 and g.30366.CDS.2528 and (g.30366.CDS.2444 or g.30366.CDS.1580) and g.30366.CDS.1371 and unknown gene and g.30366.CDS.2417 and g.30366.CDS.2617 and g.30366.CDS.609 and g.30366.CDS.2986 and g.30366.CDS.1319

Boundary reactions, cytosol, leaves the system: 4-Hydroxy-benzyl alcohol; 5-Methylthio-D-ribose; Hydroquinone; L-homocysteine.

Boundary reactions, cytosol, both ways: 4,5-dihydroxy-2,3-pentanedione; Produced biomass; Peptidoglycan polymer (n-1 subunits).

Boundary reactions, extracellular space, both ways: 1,2-Diacyl-sn-glycerol (dioctadecanoyl, n-C18:0); (S)-propane-1,2-diol; meso-2,6-Diaminoheptanedioate; 2-Demethylmenaquinone 8; 3-methyl-2-oxopentanoate; 4-hydroxybenzoate; acetate; acetaldehyde; N-acetyl-D-glucosamine; Adenosylcobalamin; L-alanine; L-alanyl-L-aspartate; L-alanyl-L-glutamine; L-alanyl-L-glutamate; L-alanylglycine; L-alanyl-L-histidine; L-alanyl-L-leucine; L-alanyl-L-threonine; Allantoin; L-arabinose; Arabinotriose; Arbutin; L-argininium(1+); Arsenobetaine; L-asparagine; L-aspartate(1-); (R)-3-hydroxybutyrate; Biotin; calcium(2+); Cob(I)alamin; Cob(II)alamin; Cadmium; cellobiose; L-cysteinylglycine; Choline; Choline sulfate; Chloride; carbon dioxide; Co2+; L-Carnitine; cytosine; crotonobetaine; Cu2+; L-cysteine; Deoxycytidine; Dextrin; ethanol; Fe2+; Fe3+; Ferrichrome; Folate; Formate; D-Fructose; D-Galactose; D-Galactonate; galactitol; D-Glucosamine; gamma-butyrobetaine; glycolaldehyde; D-glucose; D-gluconate; L-glutamine; L-glutamate(1-); Glycine; Glycyl-L-asparagine; Glycyl-L-aspartate; glycine betaine; Glycerol; Glycerol 3-phosphate; Gly-Cys; Glycyl-L-glutamine; Glycyl-L-glutamate; Glycylleucine; Glycyl-L-methionine; Glycylphenylalanine; Glycylproline; Glycyl-L-tyrosine; Guanine; proton; Water; Hg2+; L-histidine; Hypoxanthine; L-isoleucine; myo-inositol; potassium; (R)-lactate; (S)-lactate; Lactose; L-leucine; L-lysinium(1+); (S)-malate(2-); Maltose; Maltohexaose; maltotriose; D-Mannose; mannotriose (beta-1,4); D-Methionine; L-methionine; L-methionyl-L-alanine; L-methionine-R-sulfoxide; L-Methionine Sulfoxide; magnesium; Mn2+; D-Mannitol; Menaquinone 8; Sodium; Nicotinate; Ammonium; Nitrite; O2; Ornithine; Lead; L-phenylalanine; Protoheme; hydrogenphosphate; (R)-Pantothenate; propionate; Diphosphate; L-proline; Putrescine; Pyridoxamine; Pyridoxal; Pyridoxine; Ubiquinone-8; D-ribose; Riboflavin; L-Rhamnose; Salicin; D-glucitol; L-serine; Siroheme; sulfate; Spermidine; Stachyose; Succinate; Sucrose; Thiamin; L-threonine; trimethylamine; Trehalose; L-tryptophan; L-tyrosine; uracil; Urea; L-valine; Xanthine; aldehydo-D-xylose; Zinc.